One subsystem of 1948480.0 (lanl/friendlyNets), a genome-scale metabolic model of Dehalococcoidia bacterium UBA2158: 19 reactions and 13 genes.
The model file names no subsystems; reactions are grouped by the subsystem or pathway that their identifiers have in BiGG, VMH, KEGG or MetaCyc, so a group may be only a fragment of its pathway.

1. N2-Acetyl-L-ornithine:2-oxoglutarate aminotransferase, EC 2.6.1.11
   2-Oxoglutarate + N-Acetylornithine <=> 2-Acetamido-5-oxopentanoate + L-Glutamate  (cytosol)
   Genes: MCZ7576074.1

2. ATP:L-glutamate 5-phosphotransferase, EC 2.7.2.11
   L-Glutamate + ATP => L-Glutamyl 5-phosphate + ADP  (cytosol)
   Genes: MCZ7577413.1

3. L-glutamate-5-semialdehyde:NADP+ 5-oxidoreductase (phosphorylating), EC 1.2.1.41
   NADPH + H+ + L-Glutamyl 5-phosphate => L-Glutamate5-semialdehyde + NADP + Phosphate  (cytosol)
   Genes: MCZ7577348.1 or MCZ7577339.1

4. L-glutamate 5-semialdehyde dehydratase (spontaneous)
   L-Glutamate5-semialdehyde => H2O + H+ + 1-Pyrroline-5-carboxylate  (cytosol)

5. L-Proline:NADP+ 5-oxidoreductase, EC 1.5.1.2
   NADP + L-Proline <=> 1-Pyrroline-5-carboxylate + NADPH + 2 H+  (cytosol)
   Genes: MCZ7578489.1

6. L-Proline:NAD+ 5-oxidoreductase, EC 1.5.1.2
   NAD + L-Proline <=> NADH + 2 H+ + 1-Pyrroline-5-carboxylate  (cytosol)
   Genes: MCZ7578489.1

7. Acetyl-CoA:L-glutamate N-acetyltransferase, EC 2.3.1.1
   Acetyl-CoA + L-Glutamate => N-Acetyl-L-glutamate + CoA + H+  (cytosol)
   Genes: MCZ7576077.1

8. N2-Acetyl-L-ornithine:L-glutamate N-acetyltransferase, EC 2.3.1.35
   N-Acetylornithine + L-Glutamate <=> Ornithine + N-Acetyl-L-glutamate  (cytosol)
   Genes: MCZ7576077.1

9. N2-Acetyl-L-ornithine amidohydrolase, EC 3.5.1.14, 3.5.1.16
   H2O + N-Acetylornithine <=> Acetate + Ornithine  (cytosol)
   Genes: MCZ7578535.1 or MCZ7578044.1

10. N-acetyl-L-citrulline amidohydrolase, EC 3.5.1.16
   N-Acetyl-L-citrulline + H2O <=> Acetate + Citrulline  (cytosol)
   Genes: MCZ7578535.1 or MCZ7578044.1

11. Carbamoyl-phosphate:L-ornithine carbamoyltransferase, EC 2.1.3.3
   Ornithine + Carbamoylphosphate => Phosphate + H+ + Citrulline  (cytosol)
   Genes: MCZ7578417.1

12. L-ornithine carboxy-lyase (putrescine-forming), EC 4.1.1.17
   Ornithine + H+ => CO2 + Putrescine  (cytosol)

13. carboxyspermidine:NADP+ oxidoreductase, EC 1.5.1.-, 1.5.1.43
   NADPH + H+ + Putrescine + L-Aspartate4-semialdehyde => H2O + NADP + (2S)-2-amino-5-[(3-aminopropyl)amino]pentanoate  (cytosol)

14. carboxyspermidine carboxy-lyase (spermidine-forming), EC 4.1.1.-, 4.1.1.96
   (2S)-2-amino-5-[(3-aminopropyl)amino]pentanoate + H+ => CO2 + Spermidine  (cytosol)

15. ATP:N-acetyl-L-glutamate 5-phosphotransferase, EC 2.7.2.8
   ATP + N-Acetyl-L-glutamate <=> n-acetylglutamyl-phosphate + ADP  (cytosol)
   Genes: MCZ7576076.1

16. N-acetyl-L-glutamate-5-semialdehyde:NADP+ 5-oxidoreductase (phosphrylating), EC 1.2.1.38
   NADPH + H+ + n-acetylglutamyl-phosphate => NADP + Phosphate + 2-Acetamido-5-oxopentanoate  (cytosol)
   Genes: MCZ7576078.1

17. 4-Aminobutyraldehyde:NAD+ oxidoreductase, EC 1.2.1.3
   4-Aminobutanal + H2O + NADP => GABA + NADPH + 2 H+  (cytosol)
   Genes: MCZ7577340.1

18. 4-aminobutanal:NAD+ 1-oxidoreductase, EC 1.2.1.-, 1.2.1.19, 1.2.1.3
   H2O + NAD + 4-Aminobutanal => NADH + 2 H+ + GABA  (cytosol)
   Genes: MCZ7577340.1

19. 5-Aminopentanoate:lipoate oxidoreductase (cyclizing), EC 1.21.4.1, 1.4.1.12
   5-Aminopentanoate + Lipoate <=> D-Proline + Dihydrolipoate  (cytosol)
   Genes: MCZ7575734.1

Genes: MCZ7577413.1, MCZ7576077.1, MCZ7576074.1, MCZ7576076.1, MCZ7578489.1, MCZ7578535.1, MCZ7578044.1, MCZ7577340.1, MCZ7575734.1, MCZ7577348.1, MCZ7577339.1, MCZ7576078.1, MCZ7578417.1

Subsystem: Arginine and proline metabolism